Citric acid cycle in Streptococcus equi subsp zooepidemicus BHS5
Subsystem of AGORA2 Streptococcus equi subsp zooepidemicus BHS5, a genome-scale metabolic model of Streptococcus equi subsp zooepidemicus BHS5, version 2.01. It holds 4 reactions and 3 genes.

1. Citrate Lyase (CITL), EC 4.1.3.6
   Citrate => Acetate + Oxaloacetate  (cytosol)
   Genes: SZBHS5_RS05490 or SZBHS5_RS05495 or SZBHS5_RS05485
   Rhea 10763; KEGG R00362; MetaNetX MNXR96731

2. fumarate reductase (FRD2), EC 1.3.99.1
   Fumarate + Menaquinol 8 => Menaquinone 8 + Succinate  (cytosol)
   MetaNetX MNXR26704

3. fumarate reductase (FRD3), EC 1.3.99.1
   2-Demethylmenaquinol 8 + Fumarate => 2-Demethylmenaquinone 8 + Succinate  (cytosol)
   MetaNetX MNXR69006

4. fumarate reductase (FRD7), EC 1.3.99.1
   Fumarate + Ubiquinol-8 => Ubiquinone-8 + Succinate  (cytosol)

Genes: SZBHS5_RS05490, SZBHS5_RS05495, SZBHS5_RS05485